m_model_modified (jdtibochab/coralme-models): Glycolysis/Gluconeogenesis
Organism: an organism or community that the file does not name
12 reactions and 13 genes.

reaction | equation | compartment | EC | gene rule | PMID
enolase | D-Glycerate 2-phosphate ⇌ H2O + Phosphoenolpyruvate | cytosol | 4.2.1.11 | CLJU_c39110 | -
pyruvate kinase | ADP [cytosol] + H+ [cytosol] + Phosphoenolpyruvate [cytosol] → ATP [cytosol] + Pyruvate [[] | several | 2.7.1.40 | CLJU_c03260 | -
Phosphoenolpyruvate synthase | ATP [cytosol] + H2O [cytosol] + Pyruvate [[] → AMP [cytosol] + 2 H+ [cytosol] + Phosphoenolpyruvate [cytosol] + Phosphate [cytosol] | several | 2.7.9.2 | - | -
hexokinase (D-glucose:ATP) | ATP + D-Glucose → ADP + D-Glucose 6-phosphate + H+ | cytosol | 2.7.1.1, 2.7.1.2 | CLJU_c20810 | -
glucose-6-phosphate isomerase | D-Glucose 6-phosphate ⇌ D-Fructose 6-phosphate | cytosol | 5.3.1.9 | CLJU_c37130 | -
phosphofructokinase | ATP + D-Fructose 6-phosphate → ADP + D-Fructose 1,6-bisphosphate + H+ | cytosol | 2.7.1.11 | CLJU_c03250 or CLJU_c25790 | -
fructose-bisphosphate aldolase | D-Fructose 1,6-bisphosphate ⇌ Dihydroxyacetone phosphate + Glyceraldehyde 3-phosphate | cytosol | 4.1.2.13 | CLJU_c02810 | -
triose-phosphate isomerase | Dihydroxyacetone phosphate ⇌ Glyceraldehyde 3-phosphate | cytosol | 5.3.1.1 | CLJU_c39130 | -
glyceraldehyde-3-phosphate dehydrogenase | Glyceraldehyde 3-phosphate + Nicotinamide adenine dinucleotide + Phosphate ⇌ 3-Phospho-D-glyceroyl phosphate + H+ + Nicotinamide adenine dinucleotide - reduced | cytosol | 1.2.1.12, 1.2.1.59 | CLJU_c39150 or CLJU_c13400 | -
phosphoglycerate kinase | 3-Phospho-D-glycerate + ATP ⇌ 3-Phospho-D-glyceroyl phosphate + ADP | cytosol | 2.7.2.3 | CLJU_c39140 | -
fructose-bisphosphatase | D-Fructose 1,6-bisphosphate + H2O → D-Fructose 6-phosphate + Phosphate | cytosol | 3.1.3.11 | CLJU_c29050 | -
phosphoglycerate mutase | D-Glycerate 2-phosphate ⇌ 3-Phospho-D-glycerate | cytosol | 5.4.2.1, 5.4.2.11, 5.4.2.12 | CLJU_c39120 | -

Genes: CLJU_c39110, CLJU_c02810, CLJU_c29050, CLJU_c39150, CLJU_c13400, CLJU_c20810, CLJU_c03250, CLJU_c25790, CLJU_c37130, CLJU_c39140, CLJU_c39120, CLJU_c03260, CLJU_c39130